One subsystem of Path2Models BMID000000140720, a genome-scale metabolic model of Mycobacterium bovis (strain BCG / Pasteur 1173P2): 12 reactions and 50 genes.
The model assigns no subsystems; reactions are grouped by the KEGG pathway of their KEGG reaction, so a group may be only a fragment of its pathway. Arrows are two-way because the pipeline did not curate directions.

reaction | equation | compartment | EC | gene rule | PMID
4-aminobutanal:NAD+ 1-oxidoreductase | H2O + 4-ammoniobutanal + NAD(+) <=> 2 H(+) + NADH(2-) + 4-aminobutanoate | intracellular | 1.2.1.-, 1.2.1.19, 1.2.1.3 | BCG_0183 or BCG_0259c or BCG_0498 or BCG_0820 or BCG_2880c or BCG_3322 or BCG_3358 | -
3-Oxopropanoate:NAD+ oxidoreductase (decarboxylating, CoA-acetylating) | CoA + 3-oxopropanoate + NAD(+) <=> NADH(2-) + CO(2) + acetyl-CoA(4-) | intracellular | 1.2.1.-, 1.2.1.18, 1.2.1.27 | BCG_0804c | -
3-Oxopropanoate:NADP+ oxidoreductase (decarboxylating, CoA-acetylating) | CO(2) + acetyl-CoA(4-) + NADPH <=> CoA + 3-oxopropanoate + NADP(+) | intracellular | 1.2.1.-, 1.2.1.18 | BCG_0804c | -
beta-alanine:2-oxoglutarate aminotransferase | 3-oxopropanoate + L-glutamate <=> beta-alanine zwitterion + 2-oxoglutarate | intracellular | 2.6.1.19, 2.6.1.55 | BCG_2612 or MetaCyc_GJW7_2648_MONOMER | -
(R)-Pantoate:beta-alanine ligase (AMP-forming) | H(+) + diphosphate(3-) + AMP + (R)-pantothenate <=> beta-alanine zwitterion + ATP + (R)-pantoate | intracellular | 6.3.2.1 | BCG_3666c or MetaCyc_GJW7_3709_MONOMER | -
L-aspartate 1-carboxy-lyase (beta-alanine-forming) | H(+) + L-aspartate(1-) <=> CO(2) + beta-alanine zwitterion | intracellular | 4.1.1.11, 4.1.1.15 | BCG_3498c or BCG_3665c or MetaCyc_GJW7_3708_MONOMER | -
3-aminopropanal:NAD+ oxidoreductase | H2O + 3-ammoniopropanal + NAD(+) <=> 2 H(+) + NADH(2-) + beta-alanine zwitterion | intracellular | 1.2.1.-, 1.2.1.19, 1.2.1.3, 1.2.1.5, 1.2.1.8 | BCG_0183 or BCG_0259c or BCG_0498 or BCG_0820 or BCG_2880c or BCG_3322 or BCG_3358 | -
L-Alanine:3-oxopropanoate aminotransferase | 3-oxopropanoate + L-alanine zwitterion <=> beta-alanine zwitterion + pyruvate | intracellular | 2.6.1.18 | BCG_2612 | -
S-adenosylmethioninamine:spermidine 3-aminopropyltransferase | H(+) + 5'-S-methyl-5'-thioadenosine + spermine(4+) <=> spermidine(3+) + S-adenosylmethioninaminium | intracellular | 2.5.1.16, 2.5.1.22 | BCG_2625 | -
Propanoyl-CoA:(acceptor) 2,3-oxidoreductase | H(+) + propionyl-CoA(4-) + FAD <=> H(+) + FADH2 + acryloyl-CoA(4-) | intracellular | 1.3.8.7, 1.3.99.3 | BCG_0165c or BCG_0190c or BCG_0268 or BCG_1029c or BCG_3163 | -
3-Hydroxypropionyl-CoA hydro-lyase | H2O + acryloyl-CoA(4-) <=> 3-hydroxypropanoyl-CoA(4-) | intracellular | 4.2.1.116, 4.2.1.17 | BCG_0495c or BCG_0679c or BCG_0722 or BCG_0724 or BCG_0912 or BCG_0957 or BCG_1025c or BCG_1128c or BCG_1129c or BCG_1203c or BCG_1204c or BCG_1533 or BCG_1974c or BCG_2504 or BCG_2692 or BCG_2851 or BCG_3063c or BCG_3445 or BCG_3579 or BCG_3614 or BCG_3836 | -
R03158 | H(+) + CoA + 3-hydroxypropanoate <=> 3-hydroxypropanoyl-CoA(4-) + H2O | intracellular | 3.1.2.4 | BCG_0066 or BCG_0153 or BCG_0251 or BCG_0904 or BCG_1602 or BCG_1789c or BCG_3114 or BCG_3576c | -

Subsystem: beta-Alanine metabolism